Glycerolipid metabolism in Ketogulonicigenium vulgare (strain Y25)
Subsystem of Path2Models BMID000000141904, a genome-scale metabolic model of Ketogulonicigenium vulgare (strain Y25). It holds 4 reactions and 9 genes.
The model assigns no subsystems; reactions are grouped by the KEGG pathway of their KEGG reaction, so a group may be only a fragment of its pathway. Arrows are two-way because the pipeline did not curate directions.

1. UDP-6-sulfo-6-deoxyglucose sulfohydrolase (MNXR56706_i), EC 3.13.1.1
   H2O + UDP-alpha-D-6-sulfoquinovose <=> UDP-D-glucose(2-) + HSO(3)(-)  (intracellular)
   Genes: EIO_0713

2. acyl-CoA:1-acyl-sn-glycerol-3-phosphate 2-O-acyltransferase (MNXR7806_i), EC 2.3.1.51
   a 1,2-diacylglycerol-3-phosphate + CoA <=> 1-acyl-sn-glycerol 3-phosphate + acyl-CoA  (intracellular)
   Genes: EIO_0588 or EIO_1290

3. acyl-CoA:sn-glycerol-3-phosphate 1-O-acyltransferase (MNXR6027_i), EC 2.3.1.15
   CoA + 1-acyl-sn-glycerol 3-phosphate <=> acyl-CoA + sn-glycerol 3-phosphate(2-)  (intracellular)
   Genes: EIO_0550 or EIO_0581 or EIO_1384 or MetaCyc_GHQW_581_MONOMER

4. D-Glyceraldehyde:NAD+ oxidoreductase (MNXR2740_i), EC 1.2.1.3
   H2O + D-glyceraldehyde + NAD(+) <=> 2 H(+) + NADH(2-) + D-glycerate  (intracellular)
   Genes: EIO_2321 or EIO_2382

Genes: EIO_0713, EIO_0588, EIO_1290, EIO_0550, EIO_0581, EIO_1384, MetaCyc_GHQW_581_MONOMER, EIO_2321, EIO_2382